One subsystem of KBase model GCF_000018105.1, a genome-scale metabolic model of Acaryochloris marina MBIC11017: 15 reactions and 25 genes.
The model file names no subsystems; reactions are grouped by the subsystem or pathway that their identifiers have in BiGG, VMH, KEGG or MetaCyc, so a group may be only a fragment of its pathway.

1. L-Aspartic acid:oxygen oxidoreductase (deaminating), EC 1.4.3.16, 1.4.3.2
   H2O + O2 + L-Aspartate → NH3 + H2O2 + Oxaloacetate  (cytosol)
   Genes: AM1_RS17980
   KEGG R00357

2. L-Aspartate:2-oxoglutarate aminotransferase, EC 2.6.1.1
   2-Oxoglutarate + L-Aspartate ⇌ L-Glutamate + Oxaloacetate  (cytosol)
   Genes: AM1_RS18135 and AM1_RS11850 and AM1_RS16200 and AM1_RS00675
   KEGG R00355

3. L-glutamine:D-fructose-6-phosphate isomerase (deaminating), EC 2.6.1.16
   L-Glutamine + D-fructose-6-phosphate ⇌ L-Glutamate + D-Glucosamine phosphate  (cytosol)
   Genes: AM1_RS20700
   KEGG R00768

4. (S)-1-pyrroline-5-carboxylate:NAD+ oxidoreductase, EC 1.5.1.12
   2 H2O + NAD + 1-Pyrroline-5-carboxylate ⇌ NADH + L-Glutamate + H+  (cytosol)
   Genes: AM1_RS32755
   KEGG R00707

5. L-Glutamate:ammonia ligase (ADP-forming), EC 6.3.1.2
   ATP + NH3 + L-Glutamate → ADP + Phosphate + L-Glutamine + H+  (cytosol)
   Genes: AM1_RS01450 or AM1_RS06680
   KEGG R00253

6. L-aspartate:L-glutamine amido-ligase (AMP-forming), EC 6.3.5.4
   H2O + ATP + L-Aspartate + L-Glutamine → PPi + AMP + L-Glutamate + 2 H+ + L-Asparagine  (cytosol)
   Genes: AM1_RS08540 and AM1_RS26060 and AM1_RS01630
   KEGG R00578

7. L-Glutamate:NADP+ oxidoreductase (deaminating), EC 1.4.1.3, 1.4.1.4
   H2O + NADP + L-Glutamate ⇌ NADPH + NH3 + 2-Oxoglutarate + H+  (cytosol)
   Genes: AM1_RS14750
   KEGG R00248

8. L-Glutamate:NADP+ oxidoreductase (transaminating), EC 1.4.1.13
   NADP + 2 L-Glutamate ⇌ NADPH + 2-Oxoglutarate + L-Glutamine + H+  (cytosol)
   Genes: AM1_RS28630 and AM1_RS28585 and AM1_RS14925 and AM1_RS13735
   KEGG R00114

9. L-Glutamine amidohydrolase, EC 3.5.1.2, 3.5.1.38, 6.3.5.4
   H2O + L-Glutamine → NH3 + L-Glutamate  (cytosol)
   Genes: AM1_RS01575 or AM1_RS22205
   KEGG R00256

10. L-Alanine:glyoxylate aminotransferase, EC 2.6.1.44
   L-Alanine + Glyoxalate ⇌ Pyruvate + Glycine  (cytosol)
   Genes: AM1_RS10160
   KEGG R00369

11. L-Alanine:NAD+ oxidoreductase (deaminating), EC 1.4.1.1
   H2O + NAD + L-Alanine ⇌ NADH + NH3 + Pyruvate + H+  (cytosol)
   Genes: AM1_RS19615
   KEGG R00396

12. Succinate-semialdehyde:NAD+ oxidoreductase, EC 1.2.1.16, 1.2.1.24
   H2O + NAD + 4-Oxobutanoate → NADH + Succinate + 2 H+  (cytosol)
   Genes: AM1_RS08330
   KEGG R00713

13. L-Citrulline:L-aspartate ligase (AMP-forming), EC 6.3.4.5
   ATP + L-Aspartate + Citrulline ⇌ PPi + AMP + 2 H+ + L-Argininosuccinate  (cytosol)
   Genes: AM1_RS19135
   KEGG R01954

14. 2-(Nomega-L-arginino)succinate arginine-lyase (fumarate-forming), EC 4.3.2.1
   L-Argininosuccinate ⇌ L-Arginine + Fumarate  (cytosol)
   Genes: AM1_RS19995
   KEGG R01086

15. L-Aspartate ammonia-lyase, EC 3.5.1.38, 4.3.1.1
   L-Aspartate ⇌ NH3 + Fumarate  (cytosol)
   Genes: AM1_RS24080
   KEGG R00490

Genes: AM1_RS17980, AM1_RS08540, AM1_RS26060, AM1_RS01630, AM1_RS19995, AM1_RS10160, AM1_RS20700, AM1_RS32755, AM1_RS08330, AM1_RS01450, AM1_RS06680, AM1_RS01575, AM1_RS22205, AM1_RS14750, AM1_RS19615, AM1_RS18135, AM1_RS11850, AM1_RS16200, AM1_RS00675, AM1_RS19135, AM1_RS28630, AM1_RS28585, AM1_RS14925, AM1_RS13735, AM1_RS24080

Subsystem: Alanine, aspartate and glutamate metabolism